One subsystem of Lactobacillus agilis strain UMNLA1 (Tjmoutinho/Lactobacillus), a genome-scale metabolic model of Ligilactobacillus agilis: 3 reactions and 2 genes.
The model file names no subsystems; reactions are grouped by the subsystem or pathway that their identifiers have in BiGG, VMH, KEGG or MetaCyc, so a group may be only a fragment of its pathway.

reaction | equation | compartment | EC | gene rule | PMID
beta-D-Galactosyl-1,4-beta-D-glucosylceramide galactohydrolase | H2O + LacCer <=> Galactose + Glucocerebroside | cytosol | 3.2.1.23 | 1601_._14_._peg_._1445 | -
Digalactosylceramide galactohydrolase | H2O + Digalactosylceramide <=> Galactose + Cerebroside | cytosol | 3.2.1.22 | 1601_._14_._peg_._83 | -
beta-D-Galactosyl-1,4-beta-D-glucosylceramide galactohydrolase | H2O + LacCer <=> beta D-Galactose + Glucocerebroside | cytosol | 3.2.1.23 | 1601_._14_._peg_._1445 | -

Subsystem: Sphingolipid metabolism